Cardiolipin Biosynthesis CL(18:1(9Z)/16:0/20:3(11Z,14Z,17Z)/14:0) (SMP0214148)

Organism: Homo sapiens
Category: Metabolite Pathway / Metabolic

Reactions among these elements:
1. Cytidine triphosphate + PA(18:1(9Z)/16:0) => Pyrophosphate + CDP-DG(18:1(9Z)/16:0); catalysed by Phosphatidate cytidylyltransferase 2 (CDS2)
2. Dihydroxyacetone phosphate + NADH => Glycerol 3-phosphate + NAD; catalysed by Glycerol-3-phosphate dehydrogenase [NAD(+)], cytoplasmic (GPD1)
3. CDP-DG(18:1(9Z)/16:0) + Glycerol 3-phosphate => PGP(18:1(9Z)/16:0) + Cytidine monophosphate; catalysed by CDP-diacylglycerol--glycerol-3-phosphate 3-phosphatidyltransferase, mitochondrial (PGS1)
4. Oleoyl-CoA + Glycerol 3-phosphate => Coenzyme A + LysoPA(18:1(9Z)/0:0); catalysed by Glycerol-3-phosphate acyltransferase (GPAM), glycerol-3-phosphate acyltransferase

Proteins:
Glycerol-3-phosphate dehydrogenase [NAD(+)], cytoplasmic (GPD1, P21695); 1-Acyl-sn-glycerol-3-phosphate acyltransferase epsilon (AGPAT5, Q9NUQ2); Phosphatidate cytidylyltransferase 2 (CDS2, O95674); CDP-diacylglycerol--glycerol-3-phosphate 3-phosphatidyltransferase, mitochondrial (PGS1, Q32NB8); Phosphatidylglycerophosphatase and protein-tyrosine phosphatase 1 (PTPMT1, Q8WUK0); Cardiolipin synthase (CRLS1, Q9UJA2); Glycerol-3-phosphate acyltransferase

Genes in the diagram:
GPAM

Metabolites:
CDP-DG(18:1(9Z)/16:0); Coenzyme A; Cytidine monophosphate; Cytidine triphosphate; Dihydroxyacetone phosphate; Glycerol 3-phosphate; Hydrogen Ion; LysoPA(18:1(9Z)/0:0); NAD; NADH; Oleoyl-CoA; PA(18:1(9Z)/16:0); PG(16:0/16:0); PGP(18:1(9Z)/16:0); Phosphate; Pyrophosphate; Water

Summary:
Cardiolipin (CL) is an important component of the inner mitochondrial membrane where it constitutes about 20% of the total lipid composition. It is essential for the optimal function of numerous enzymes that are involved in mitochondrial energy metabolism (Wikipedia). Cardiolipin biosynthesis occurs mainly in the mitochondria, but there also exists an alternative synthesis route for CDP-diacylglycerol that takes place in the endoplasmic reticulum. This second route may supplement this pathway. All membrane-localized enzymes are coloured dark green in the image. First, dihydroxyacetone phosphate (or glycerone phosphate) from glycolysis is used by the cytosolic enzyme glycerol-3-phosphate dehydrogenase [NAD(+)] to synthesize sn-glycerol 3-phosphate. Second, the mitochondrial outer membrane enzyme glycerol-3-phosphate acyltransferase esterifies an acyl-group to the sn-1 position of sn-glycerol 3-phosphate to form 1-acyl-sn-glycerol 3-phosphate (lysophosphatidic acid or LPA). Third, the enzyme 1-acyl-sn-glycerol-3-phosphate acyltransferase converts LPA into phosphatidic acid (PA or 1,2-diacyl-sn-glycerol 3-phosphate) by esterifying an acyl-group to the sn-2 position of the glycerol backbone. PA is then transferred to the inner mitochondrial membrane to continue cardiolipin synthesis. Fourth, magnesium-dependent phosphatidate cytidylyltransferase catalyzes the conversion of PA into CDP-diacylglycerol. Fifth, CDP-diacylglycerol--glycerol-3-phosphate 3-phosphatidyltransferase synthesizes phosphatidylglycerophosphate (PGP). Sixth, phosphatidylglycerophosphatase and protein-tyrosine phosphatase dephosphorylates PGP to form phosphatidylglycerol (PG). Last, cardiolipin synthase catalyzes the synthesis of cardiolipin by transferring a phosphatidyl group from a second CDP-diacylglycerol to PG. It requires a divalent metal cation cofactor.

References:
PMID 16678169, PMID 21173190, PMID 22409430, PMID 18238778, PMID 24549054, PMID 7772607, PMID 14702039, PMID 17974005